bigg_example (MGXlab/DNNGIOR): Glycine and Serine Metabolism
Organism: Helicobacter pylori UM084
7 reactions and 7 genes.
The model file names no subsystems; reactions are grouped by the subsystem or pathway that their identifiers have in BiGG, VMH, KEGG or MetaCyc, so a group may be only a fragment of its pathway.

1. D-serine dehydrogenase
   NADP+ + D-Serine <-> 2-Aminomalonate semialdehyde + H+ + NADPH  (cytosol)
   Genes: fig_1355530_3_peg_1586_N203_04755

2. L-serine dehydrogenase, EC 1.1.1.276
   NADP+ + L-Serine <-> 2-Aminomalonate semialdehyde + H+ + NADPH  (cytosol)
   Genes: fig_1355530_3_peg_1586_N203_04755

3. Phosphoglycerate dehydrogenase, EC 1.1.1.95
   3-Phospho-D-glycerate + NAD+ -> 3-Phosphohydroxypyruvate + H+ + NADH  (cytosol)
   Genes: fig_1355530_3_peg_1296_N203_03335 and fig_1355530_3_peg_1624_N203_04965

4. Phosphoserine transaminase, EC 2.6.1.52
   3-Phosphohydroxypyruvate + L-Glutamate -> 2-Oxoglutarate + O-Phospho-L-serine  (cytosol)
   Genes: fig_1355530_3_peg_384_N203_06455

5. Phosphoserine phosphatase (L-serine), EC 3.1.3.3
   H2O + O-Phospho-L-serine -> Phosphate + L-Serine  (cytosol)
   Genes: fig_1355530_3_peg_1496_N203_04300

6. Glycine hydroxymethyltransferase, reversible, EC 2.1.2.1
   L-Serine + 5,6,7,8-Tetrahydrofolate <-> Glycine + H2O + 5,10-Methylenetetrahydrofolate  (cytosol)
   Genes: fig_1355530_3_peg_71_N203_00335

7. L-serine deaminase, EC 4.3.1.15, 4.3.1.17, 4.3.1.19
   L-Serine -> Ammonium + Pyruvate  (cytosol)
   Genes: fig_1355530_3_peg_15_N203_00070